Pathway: Phenylalanine, tyrosine and tryptophan biosynthesis - Corynebacterium sp. sy039
KEGG pathway cory00400
Organism: Corynebacterium sp. sy039 (Prokaryotes > Bacteria > Actinomycetota > Corynebacterium)
The steps and any description are KEGG's general ones. This genome's genes are matched to them by orthology.
Class: Metabolism > Amino acid metabolism

## Tryptophan biosynthesis, chorismate => tryptophan (module M00023, complete in this genome)
1. Chorismate => Anthranilate. Chorismate + Ammonia <=> Anthranilate + Pyruvate + H2O (R00985, EC 4.1.3.27). Catalysed by anthranilate synthase component I: FQV43_09940; anthranilate synthase component II: FQV43_09945. Alternatively: Chorismate + L-Glutamine <=> Anthranilate + Pyruvate + L-Glutamate (R00986, EC 4.1.3.27). Catalysed by anthranilate synthase component I: FQV43_09940; anthranilate synthase component II: FQV43_09945.
2. Anthranilate <=> N-(5-Phospho-D-ribosyl)anthranilate. N-(5-Phospho-D-ribosyl)anthranilate + Diphosphate <=> Anthranilate + 5-Phospho-alpha-D-ribose 1-diphosphate (R01073, EC 2.4.2.18). Catalysed by anthranilate phosphoribosyltransferase: trpD (FQV43_09950).
3. N-(5-Phospho-D-ribosyl)anthranilate <=> 1-(2-Carboxyphenylamino)-1-deoxy-D-ribulose 5-phosphate (R03509, EC 5.3.1.24). Catalysed by phosphoribosyl isomerase A: priA (FQV43_06700).
4. 1-(2-Carboxyphenylamino)-1-deoxy-D-ribulose 5-phosphate <=> Indoleglycerol phosphate. 1-(2-Carboxyphenylamino)-1-deoxy-D-ribulose 5-phosphate <=> Indoleglycerol phosphate + CO2 + H2O (R03508, EC 4.1.1.48). Catalysed by indole-3-glycerol phosphate synthase: trpC (FQV43_06675).
5. Indoleglycerol phosphate <=> L-Tryptophan. L-Serine + Indoleglycerol phosphate <=> L-Tryptophan + D-Glyceraldehyde 3-phosphate + H2O (R02722, EC 4.2.1.20). Catalysed by tryptophan synthase alpha chain: trpA (FQV43_09965); tryptophan synthase beta chain: trpB (FQV43_09960).

## Shikimate pathway, phosphoenolpyruvate + erythrose-4P => chorismate (module M00022, partly present)
1. Phosphoenolpyruvate + D-Erythrose 4-phosphate => 2-Dehydro-3-deoxy-D-arabino-heptonate 7-phosphate. Phosphoenolpyruvate + D-Erythrose 4-phosphate + H2O <=> 2-Dehydro-3-deoxy-D-arabino-heptonate 7-phosphate + Orthophosphate (R01826, EC 2.5.1.54). Catalysed by 3-deoxy-7-phosphoheptulonate synthase: FQV43_06985.
2. 2-Dehydro-3-deoxy-D-arabino-heptonate 7-phosphate => 3-Dehydroquinate. 2-Dehydro-3-deoxy-D-arabino-heptonate 7-phosphate <=> 3-Dehydroquinate + Orthophosphate (R03083, EC 4.2.3.4). Catalysed by 3-dehydroquinate synthase: FQV43_05540.
3. 3-Dehydroquinate <=> 3-Dehydroshikimate. 3-Dehydroquinate <=> 3-Dehydroshikimate + H2O (R03084, EC 4.2.1.10). Catalysed by 3-dehydroquinate dehydratase II: aroQ (FQV43_05535).
4. 3-Dehydroshikimate <=> Shikimate. Reaction R02413. No gene is listed for this step.
5. Shikimate => Shikimate 3-phosphate. ATP + Shikimate <=> ADP + Shikimate 3-phosphate (R02412, EC 2.7.1.71). Catalysed by shikimate kinase: FQV43_05545.
6. Shikimate 3-phosphate <=> 5-O-(1-Carboxyvinyl)-3-phosphoshikimate. Reaction R03460. No gene is listed for this step.
7. 5-O-(1-Carboxyvinyl)-3-phosphoshikimate => Chorismate. 5-O-(1-Carboxyvinyl)-3-phosphoshikimate <=> Chorismate + Orthophosphate (R01714, EC 4.2.3.5). Catalysed by chorismate synthase: aroC (FQV43_05550).

## Phenylalanine biosynthesis, chorismate => phenylpyruvate => phenylalanine (module M00024, partly present)
1. Chorismate <=> Prephenate (R01715, EC 5.4.99.5). Catalysed by chorismate mutase: FQV43_02865.
2. Prephenate => Phenylpyruvate. Prephenate <=> Phenylpyruvate + H2O + CO2 (R01373, EC 4.2.1.51). Catalysed by prephenate dehydratase: pheA (FQV43_09605).
3. Phenylpyruvate <=> L-Phenylalanine. L-Phenylalanine + 2-Oxoglutarate <=> Phenylpyruvate + L-Glutamate (R00694, EC 2.6.1.9). Catalysed by histidinol-phosphate aminotransferase: hisC (FQV43_00995), FQV43_06720, FQV43_07285.

## Tyrosine biosynthesis, chorismate => HPP => tyrosine (module M00025, partly present)
1. Chorismate <=> Prephenate. Reaction R01715 (FQV43_02865), as in step 1 of module M00024.
2. Prephenate <=> 3-(4-Hydroxyphenyl)pyruvate. Prephenate + NAD+ <=> 3-(4-Hydroxyphenyl)pyruvate + CO2 + NADH + H+ (R01728, EC 1.3.1.12). Catalysed by prephenate dehydrogenase: FQV43_01115.
3. 3-(4-Hydroxyphenyl)pyruvate <=> L-Tyrosine. L-Tyrosine + 2-Oxoglutarate <=> 3-(4-Hydroxyphenyl)pyruvate + L-Glutamate (R00734, EC 2.6.1.9). Catalysed by histidinol-phosphate aminotransferase: hisC, FQV43_06720, FQV43_07285.

## Further reactions
* L-Arogenate => L-Phenylalanine. L-Arogenate <=> L-Phenylalanine + H2O + CO2 (R00691, EC 4.2.1.51). Catalysed by prephenate dehydratase: pheA.
* Indoleglycerol phosphate <=> Indole. Indoleglycerol phosphate <=> Indole + D-Glyceraldehyde 3-phosphate (R02340, EC 4.2.1.20). Catalysed by tryptophan synthase alpha chain: trpA; tryptophan synthase beta chain: trpB.
* Indole => L-Tryptophan. L-Serine + Indole <=> L-Tryptophan + H2O (R00674, EC 4.2.1.20). Catalysed by tryptophan synthase alpha chain: trpA; tryptophan synthase beta chain: trpB.

## Modules complete in this genome
* Tryptophan biosynthesis, chorismate => tryptophan (M00023)
